PC9.15_draft (dr-richard-barker/Myco_tissue_RNAseq): Pentose phosphate pathway
Organism: an organism or community that the file does not name
7 reactions and 8 genes.
The model file names no subsystems; reactions are grouped by the subsystem or pathway that their identifiers have in BiGG, VMH, KEGG or MetaCyc, so a group may be only a fragment of its pathway.

1. ATP:D-ribose-5-phosphate diphosphotransferase (rxn00770), EC 2.7.6.1
   ribose-5-phosphate + ATP ⇌ AMP + H+ + PRPP  (cytosol)
   Genes: KAJ8702583.1 or KAJ8702584.1 or KAJ8703087.1

2. ATP:D-ribose-5-phosphate diphosphotransferase (rxn15108), EC 2.7.6.1
   alpha-D-Ribose 5-phosphate + ATP ⇌ AMP + H+ + PRPP  (cytosol)
   Genes: KAJ8702583.1 or KAJ8702584.1 or KAJ8703087.1

3. D-ribose-5-phosphate aldose-ketose-isomerase (rxn00777), EC 5.3.1.6
   ribose-5-phosphate ⇌ D-Ribulose5-phosphate  (cytosol)
   Genes: KAJ8689810.1

4. 6-Phospho-D-gluconate:NADP+ 2-oxidoreductase (decarboxylating) (rxn01115), EC 1.1.1.351, 1.1.1.44
   6-Phospho-D-gluconate + NADP ⇌ NADPH + CO2 + D-Ribulose5-phosphate  (cytosol)
   Genes: KAJ8689884.1 or KAJ8703287.1

5. D-ribose-5-phosphate aldose-ketose-isomerase (rxn15114), EC 5.3.1.6
   alpha-D-Ribose 5-phosphate ⇌ D-Ribulose5-phosphate  (cytosol)
   Genes: KAJ8689810.1

6. D-Glucono-1,5-lactone lactonohydrolase (rxn01107), EC 3.1.1.17
   Gluconolactone + H2O ⇌ GLCN + H+  (cytosol)
   Genes: KAJ8702707.1

7. 6-Phospho-D-glucono-1,5-lactone lactonohydrolase (rxn01476), EC 3.1.1.31
   6-phospho-D-glucono-1-5-lactone + H2O ⇌ H+ + 6-Phospho-D-gluconate  (cytosol)
   Genes: KAJ8702877.1

Genes: KAJ8702583.1, KAJ8702584.1, KAJ8703087.1, KAJ8689810.1, KAJ8702707.1, KAJ8689884.1, KAJ8703287.1, KAJ8702877.1